One subsystem of 1122619.3 (emmamglass/ProbioticsAndWomensHealth), a genome-scale metabolic model of Oligella ureolytica DSM 18253: 5 reactions and 9 genes.
The model file names no subsystems; reactions are grouped by the subsystem or pathway that their identifiers have in BiGG, VMH, KEGG or MetaCyc, so a group may be only a fragment of its pathway.
The model names genes by KEGG entries, such as dku:Desku_2205. These are probably homologs, not this organism's own genes.

1. Reduced Ferredoxin:Acetylene Oxidoreductase (Atp-Hydrolysing), EC 1.18.6.1
   Ethyne + H2O + ATP + H+ + Reducedferredoxin ⇌ Ethylene + ADP + Phosphate + Oxidizedferredoxin  (cytosol)
   Genes: dku:Desku_2205 or fpla:A4U99_06700

2. cis-1,3-Dichloropropene chlorohydrolase, EC 3.8.1.5
   cis-1,3-Dichloropropene + H2O ⇌ H+ + Cl- + cis-3-Chloro-2-propene-1-ol  (cytosol)
   Genes: dia:Dtpsy_1592

3. 1,2-Dichloroethane halidohydrolase, EC 3.8.1.5
   Dutch liquid + H2O ⇌ 2-Chloroethanol + H+ + Cl-  (cytosol)
   Genes: dia:Dtpsy_1592

4. trans-1,3-Dichloropropene chlorohydrolase, EC 3.8.1.5
   trans-1,3-Dichloropropene + H2O ⇌ trans-3-Chloro-2-propene-1-ol + H+ + Cl-  (cytosol)
   Genes: dia:Dtpsy_1592

5. cis-3-Chloro-2-propene-1-ol:NAD+ oxidoreductase, EC 1.1.1.1
   cis-3-Chloro-2-propene-1-ol + NAD ⇌ cis-3-Chloroallyl aldehyde + NADH + H+  (cytosol)
   Genes: pact:CA264_20025 or trb:HB776_05105 or atu:Atu1595 or xom:XOO1325 or our:CEQ07_11495 or our:CEQ07_08630

Genes: pact:CA264_20025, trb:HB776_05105, atu:Atu1595, xom:XOO1325, our:CEQ07_11495, our:CEQ07_08630, dku:Desku_2205, fpla:A4U99_06700, dia:Dtpsy_1592

Subsystem: Chloroalkane and chloroalkene degradation